Pathway: 2-Oxocarboxylic acid metabolism - Shewanella frigidimarina
KEGG pathway sfr01210
Organism: Shewanella frigidimarina (Prokaryotes > Bacteria > other Gammaproteobacteria > Shewanella)
Derived from the reference map by orthology, which does not show that the pathway is active here.
Class: Pathway map

2-Oxocarboxylic acids, also called 2-oxo acids and alpha-keto acids, are the most elementary set of metabolites that includes pyruvate (2-oxopropanoate), 2-oxobutanoate, oxaloacetate (2-oxosuccinate) and 2-oxoglutarate. This diagram illustrates the architecture of chain extension and modification reaction modules for 2-oxocarboxylic acids. The chain extension module RM001 is a tricarboxylic pathway where acetyl-CoA derived carbon is used to extend the chain length by one. The chain modification modules RM002 (including RM032) and RM033, together with a reductive amination step (RC00006 or RC00036), generate basic and branched-chain amino acids, respectively. The modification module RM030 is used in the biosynthesis of glucosinolates, a class of plant secondary metabolites, for conversion to oxime followed by addition of thio-glucose moiety. Furthermore, the chain extension from 2-oxoadipate to 2-oxosuberate is followed by coenzyme B biosynthesis in methonogenic archaea.

## Valine/isoleucine biosynthesis, pyruvate => valine / 2-oxobutanoate => isoleucine (module M00019, complete in this genome)
1. Pyruvate => (S)-2-Acetolactate. (S)-2-Acetolactate + CO2 <=> 2 Pyruvate (R00226, EC 2.2.1.6). Catalysed by acetolactate synthase I/II/III large subunit: Sfri_0422, Sfri_1628; acetolactate synthase I/III small subunit: Sfri_1627; acetolactate synthase II small subunit: Sfri_0423.
2. (S)-2-Acetolactate <=> 3-Hydroxy-3-methyl-2-oxobutanoic acid (R05071, EC 1.1.1.86). Catalysed by ketol-acid reductoisomerase: Sfri_0421.
3. 3-Hydroxy-3-methyl-2-oxobutanoic acid => (R)-2,3-Dihydroxy-3-methylbutanoate. (R)-2,3-Dihydroxy-3-methylbutanoate + NADP+ <=> 3-Hydroxy-3-methyl-2-oxobutanoic acid + NADPH + H+ (R04440, EC 1.1.1.86). Catalysed by ketol-acid reductoisomerase: Sfri_0421.
Alternative to steps 2-3: (S)-2-Acetolactate => (R)-2,3-Dihydroxy-3-methylbutanoate. (R)-2,3-Dihydroxy-3-methylbutanoate + NADP+ <=> (S)-2-Acetolactate + NADPH + H+ (R04439, EC 1.1.1.86). Catalysed by ketol-acid reductoisomerase: Sfri_0421.
4. (R)-2,3-Dihydroxy-3-methylbutanoate => 3-Methyl-2-oxobutanoic acid. (R)-2,3-Dihydroxy-3-methylbutanoate <=> 3-Methyl-2-oxobutanoic acid + H2O (R04441, EC 4.2.1.9). Catalysed by dihydroxy-acid dehydratase: Sfri_0424.
5. 3-Methyl-2-oxobutanoic acid <=> L-Valine. L-Valine + 2-Oxoglutarate <=> 3-Methyl-2-oxobutanoic acid + L-Glutamate (R01214, EC 2.6.1.42). Catalysed by branched-chain amino acid aminotransferase: Sfri_0414.
6. New starting compound: 2-Oxobutanoate => (S)-2-Aceto-2-hydroxybutanoate. Pyruvate + 2-Oxobutanoate <=> (S)-2-Aceto-2-hydroxybutanoate + CO2 (R08648, EC 2.2.1.6). Catalysed by acetolactate synthase I/II/III large subunit: Sfri_0422, Sfri_1628; acetolactate synthase I/III small subunit: Sfri_1627; acetolactate synthase II small subunit: Sfri_0423.
7. (S)-2-Aceto-2-hydroxybutanoate <=> (R)-3-Hydroxy-3-methyl-2-oxopentanoate (R05069, EC 1.1.1.86). Catalysed by ketol-acid reductoisomerase: Sfri_0421.
8. (R)-3-Hydroxy-3-methyl-2-oxopentanoate => (R)-2,3-Dihydroxy-3-methylpentanoate. (R)-2,3-Dihydroxy-3-methylpentanoate + NADP+ <=> (R)-3-Hydroxy-3-methyl-2-oxopentanoate + NADPH + H+ (R05068, EC 1.1.1.86). Catalysed by ketol-acid reductoisomerase: Sfri_0421.
9. (R)-2,3-Dihydroxy-3-methylpentanoate => (S)-3-Methyl-2-oxopentanoic acid. (R)-2,3-Dihydroxy-3-methylpentanoate <=> (S)-3-Methyl-2-oxopentanoic acid + H2O (R05070, EC 4.2.1.9). Catalysed by dihydroxy-acid dehydratase: Sfri_0424.
10. (S)-3-Methyl-2-oxopentanoic acid <=> L-Isoleucine. L-Isoleucine + 2-Oxoglutarate <=> (S)-3-Methyl-2-oxopentanoic acid + L-Glutamate (R02199, EC 2.6.1.42). Catalysed by branched-chain amino acid aminotransferase: Sfri_0414.

## Citrate cycle, first carbon oxidation, oxaloacetate => 2-oxoglutarate (module M00010, complete in this genome)
1. Oxaloacetate + Acetyl-CoA => Citrate. Citrate + CoA <=> Acetyl-CoA + H2O + Oxaloacetate (R00351, EC 2.3.3.1, 2.3.3.5). Catalysed by citrate synthase: Sfri_2348; 2-methylcitrate synthase: Sfri_1858.
2. Citrate => Isocitrate. Citrate <=> cis-Aconitate + H2O (R01325, EC 4.2.1.3). Catalysed by aconitate hydratase: Sfri_0230; aconitate hydratase 2 / 2-methylisocitrate dehydratase: Sfri_3771. Then: Isocitrate <=> cis-Aconitate + H2O (R01900, EC 4.2.1.3). Catalysed by aconitate hydratase: Sfri_0230; aconitate hydratase 2 / 2-methylisocitrate dehydratase: Sfri_3771. Alternatively: Citrate <=> Isocitrate (R01324, EC 4.2.1.3). Catalysed by aconitate hydratase: Sfri_0230; aconitate hydratase 2 / 2-methylisocitrate dehydratase: Sfri_3771.
3. Isocitrate => 2-Oxoglutarate. Isocitrate + NADP+ <=> Oxalosuccinate + NADPH + H+ (R01899, EC 1.1.1.42). Catalysed by isocitrate dehydrogenase: Sfri_2257. Then: Oxalosuccinate <=> 2-Oxoglutarate + CO2 (R00268, EC 1.1.1.42). Catalysed by isocitrate dehydrogenase: Sfri_2257. Alternatively: Isocitrate + NADP+ <=> 2-Oxoglutarate + CO2 + NADPH + H+ (R00267, EC 1.1.1.42). Catalysed by isocitrate dehydrogenase: Sfri_2257. Alternatively: Isocitrate + NAD+ <=> 2-Oxoglutarate + CO2 + NADH + H+ (R00709, EC 1.1.1.41). Catalysed by isocitrate dehydrogenase (NAD+): Sfri_2779.

## Ornithine biosynthesis, glutamate => ornithine (module M00028, complete in this genome)
1. L-Glutamate => N-Acetyl-L-glutamate. Acetyl-CoA + L-Glutamate <=> CoA + N-Acetyl-L-glutamate (R00259, EC 2.3.1.1). Catalysed by amino-acid N-acetyltransferase: Sfri_3825.
2. N-Acetyl-L-glutamate => N-Acetyl-L-glutamate 5-phosphate. ATP + N-Acetyl-L-glutamate <=> ADP + N-Acetyl-L-glutamate 5-phosphate (R02649, EC 2.7.2.8). Catalysed by acetylglutamate kinase: Sfri_0192.
3. N-Acetyl-L-glutamate 5-phosphate => N-Acetyl-L-glutamate 5-semialdehyde. N-Acetyl-L-glutamate 5-semialdehyde + Orthophosphate + NADP+ <=> N-Acetyl-L-glutamate 5-phosphate + NADPH + H+ (R03443, EC 1.2.1.38). Catalysed by N-acetyl-gamma-glutamyl-phosphate reductase: Sfri_0191.
4. N-Acetyl-L-glutamate 5-semialdehyde => N-Acetylornithine. N-Acetylornithine + 2-Oxoglutarate <=> N-Acetyl-L-glutamate 5-semialdehyde + L-Glutamate (R02283, EC 2.6.1.11). Catalysed by acetylornithine/N-succinyldiaminopimelate aminotransferase: Sfri_3299.
5. N-Acetylornithine => L-Ornithine. N-Acetylornithine + H2O <=> Acetate + L-Ornithine (R00669, EC 3.5.1.16). Catalysed by acetylornithine deacetylase: Sfri_0190.

## Leucine biosynthesis, 2-oxoisovalerate => 2-oxoisocaproate (module M00432, complete in this genome)
1. 3-Methyl-2-oxobutanoic acid + Acetyl-CoA => alpha-Isopropylmalate. alpha-Isopropylmalate + CoA <=> Acetyl-CoA + 3-Methyl-2-oxobutanoic acid + H2O (R01213, EC 2.3.3.13). Catalysed by 2-isopropylmalate synthase: Sfri_3820.
2. alpha-Isopropylmalate => (2R,3S)-3-Isopropylmalate. alpha-Isopropylmalate <=> 2-Isopropylmaleate + H2O (R03968, EC 4.2.1.33). Catalysed by 3-isopropylmalate/(R)-2-methylmalate dehydratase large subunit: Sfri_3818; 3-isopropylmalate/(R)-2-methylmalate dehydratase small subunit: Sfri_3817. Then: (2R,3S)-3-Isopropylmalate <=> 2-Isopropylmaleate + H2O (R04001, EC 4.2.1.33). Catalysed by 3-isopropylmalate/(R)-2-methylmalate dehydratase large subunit: Sfri_3818; 3-isopropylmalate/(R)-2-methylmalate dehydratase small subunit: Sfri_3817.
3. (2R,3S)-3-Isopropylmalate => 4-Methyl-2-oxopentanoate. (2R,3S)-3-Isopropylmalate + NAD+ <=> (2S)-2-Isopropyl-3-oxosuccinate + NADH + H+ (R04426, EC 1.1.1.85). Catalysed by 3-isopropylmalate dehydrogenase: Sfri_3819. Then: 4-Methyl-2-oxopentanoate + CO2 <=> (2S)-2-Isopropyl-3-oxosuccinate (R01652). Non-enzymatic.

## Isoleucine biosynthesis, pyruvate => 2-oxobutanoate (module M00535, partly present)
1. Pyruvate => (R)-2-Methylmalate. Reaction R07399. No gene is listed for this step.
2. (R)-2-Methylmalate => 2-Methylmaleate. (R)-2-Methylmalate <=> 2-Methylmaleate + H2O (R03896, EC 4.2.1.35). Catalysed by 3-isopropylmalate/(R)-2-methylmalate dehydratase large subunit: Sfri_3818; 3-isopropylmalate/(R)-2-methylmalate dehydratase small subunit: Sfri_3817.
3. 2-Methylmaleate => D-erythro-3-Methylmalate. 2-Methylmaleate + H2O <=> D-erythro-3-Methylmalate (R03898, EC 4.2.1.35). Catalysed by 3-isopropylmalate/(R)-2-methylmalate dehydratase large subunit: Sfri_3818; 3-isopropylmalate/(R)-2-methylmalate dehydratase small subunit: Sfri_3817.
4. D-erythro-3-Methylmalate => 2-Oxobutanoate. 2-Oxobutanoate + CO2 + NADH + H+ <=> D-erythro-3-Methylmalate + NAD+ (R00994, EC 1.1.1.85). Catalysed by 3-isopropylmalate dehydrogenase: Sfri_3819.

## Further reactions
L-Aspartate => 4-Phospho-L-aspartate. ATP + L-Aspartate <=> ADP + 4-Phospho-L-aspartate (R00480, EC 2.7.2.4). Catalysed by aspartate kinase: Sfri_0535.
4-Phospho-L-aspartate => L-Aspartate 4-semialdehyde. L-Aspartate 4-semialdehyde + Orthophosphate + NADP+ <=> 4-Phospho-L-aspartate + NADPH + H+ (R02291, EC 1.2.1.11). Catalysed by aspartate-semialdehyde dehydrogenase: Sfri_1393.
2-Oxoglutarate <=> L-Glutamate. L-Alanine + 2-Oxoglutarate <=> Pyruvate + L-Glutamate (R00258, EC 2.6.1.2). Catalysed by alanine-synthesizing transaminase: Sfri_1907.
Links 2-Oxoglutarate + L-Phenylalanine and L-Glutamate + Phenylpyruvate. L-Phenylalanine + 2-Oxoglutarate <=> Phenylpyruvate + L-Glutamate (R00694, EC 2.6.1.1). Catalysed by aspartate aminotransferase: Sfri_2126.
Links 2-Oxoglutarate + L-Tyrosine and L-Glutamate + 3-(4-Hydroxyphenyl)pyruvate. L-Tyrosine + 2-Oxoglutarate <=> 3-(4-Hydroxyphenyl)pyruvate + L-Glutamate (R00734, EC 2.6.1.1). Catalysed by aspartate aminotransferase: Sfri_2126.
2-Oxoglutarate => Succinyl-CoA. 2-Oxoglutarate + CoA + NAD+ <=> Succinyl-CoA + CO2 + NADH + H+ (R08549, EC 1.2.1.105). Catalysed by 2-oxoglutarate dehydrogenase E1 component: Sfri_2343; dihydrolipoyl dehydrogenase: Sfri_3775; 2-oxoglutarate dehydrogenase E2 component (dihydrolipoamide succinyltransferase): Sfri_2342.
2-Oxoadipate => Glutaryl-CoA. 2-Oxoadipate + CoA + NAD+ <=> Glutaryl-CoA + CO2 + NADH + H+ (R01933, EC 1.2.1.-). Catalysed by dihydrolipoyl dehydrogenase: Sfri_3775; 2-oxoglutarate dehydrogenase E2 component (dihydrolipoamide succinyltransferase): Sfri_2342.
Pyruvate => Acetyl-CoA. Pyruvate + CoA + NAD+ <=> Acetyl-CoA + CO2 + NADH + H+ (R00209, EC 1.2.1.104). Catalysed by pyruvate dehydrogenase E1 component: Sfri_3777; dihydrolipoyl dehydrogenase: Sfri_3775; pyruvate dehydrogenase E2 component (dihydrolipoyllysine-residue acetyltransferase): Sfri_3776.
3-Methyl-2-oxobutanoic acid => 2-Methylpropanoyl-CoA. 3-Methyl-2-oxobutanoic acid + CoA + NAD+ <=> 2-Methylpropanoyl-CoA + CO2 + NADH + H+ (R01210, EC 1.2.1.25). Catalysed by 2-oxoisovalerate dehydrogenase E1 component subunit alpha: Sfri_1935; 2-oxoisovalerate dehydrogenase E1 component subunit beta: Sfri_1936; dihydrolipoyl dehydrogenase: Sfri_3775; 2-oxoisovalerate dehydrogenase E2 component (dihydrolipoyl transacylase): Sfri_1937.
2-Oxobutanoate <=> (S)-2-Aminobutanoate. (S)-2-Aminobutanoate + 2-Oxoglutarate <=> 2-Oxobutanoate + L-Glutamate (R10991, EC 2.6.1.42). Catalysed by branched-chain amino acid aminotransferase: Sfri_0414.
(S)-3-Methyl-2-oxopentanoic acid => (S)-2-Methylbutanoyl-CoA. (S)-3-Methyl-2-oxopentanoic acid + CoA + NAD+ <=> (S)-2-Methylbutanoyl-CoA + CO2 + NADH + H+ (R03171, EC 1.2.1.25). Catalysed by 2-oxoisovalerate dehydrogenase E1 component subunit alpha: Sfri_1935; 2-oxoisovalerate dehydrogenase E1 component subunit beta: Sfri_1936; dihydrolipoyl dehydrogenase: Sfri_3775; 2-oxoisovalerate dehydrogenase E2 component (dihydrolipoyl transacylase): Sfri_1937.
Oxaloacetate <=> L-Aspartate. L-Aspartate + 2-Oxoglutarate <=> Oxaloacetate + L-Glutamate (R00355, EC 2.6.1.1). Catalysed by aspartate aminotransferase: Sfri_2126.
alpha-Isopropylmalate => (2R,3S)-3-Isopropylmalate. (2R,3S)-3-Isopropylmalate <=> alpha-Isopropylmalate (R10170, EC 4.2.1.33). Catalysed by 3-isopropylmalate/(R)-2-methylmalate dehydratase large subunit: Sfri_3818; 3-isopropylmalate/(R)-2-methylmalate dehydratase small subunit: Sfri_3817.
(2R,3S)-3-Isopropylmalate => 4-Methyl-2-oxopentanoate. (2R,3S)-3-Isopropylmalate + NAD+ <=> 4-Methyl-2-oxopentanoate + CO2 + NADH + H+ (R10052, EC 1.1.1.85). Catalysed by 3-isopropylmalate dehydrogenase: Sfri_3819.
4-Methyl-2-oxopentanoate <=> L-Leucine. L-Leucine + 2-Oxoglutarate <=> 4-Methyl-2-oxopentanoate + L-Glutamate (R01090, EC 2.6.1.42). Catalysed by branched-chain amino acid aminotransferase: Sfri_0414.
4-Methyl-2-oxopentanoate => 3-Methylbutanoyl-CoA. 4-Methyl-2-oxopentanoate + CoA + NAD+ <=> 3-Methylbutanoyl-CoA + CO2 + NADH + H+ (R01651, EC 1.2.1.25). Catalysed by 2-oxoisovalerate dehydrogenase E1 component subunit alpha: Sfri_1935; 2-oxoisovalerate dehydrogenase E1 component subunit beta: Sfri_1936; dihydrolipoyl dehydrogenase: Sfri_3775; 2-oxoisovalerate dehydrogenase E2 component (dihydrolipoyl transacylase): Sfri_1937.
L-Alanine <=> Pyruvate. L-Alanine + Glyoxylate <=> Pyruvate + Glycine (R00369, EC 2.6.1.44). Catalysed by alanine-glyoxylate transaminase / serine-glyoxylate transaminase / serine-pyruvate transaminase: Sfri_0426.
2-(2'-Methylthio)ethylmalic acid <=> 3-(2'-Methylthio)ethylmalic acid (R08620, EC 4.2.1.170). Catalysed by 3-isopropylmalate/(R)-2-methylmalate dehydratase large subunit: Sfri_3818.
Links 2-Oxo-5-methylthiopentanoic acid and Homomethionine. 2-Oxo-5-methylthiopentanoic acid + L-Amino acid <=> Homomethionine + 2-Oxo acid (R08622, EC 2.6.1.-). Catalysed by branched-chain amino acid aminotransferase: Sfri_0414.
2-(3'-Methylthio)propylmalic acid <=> 3-(3'-Methylthio)propylmalic acid (R08624, EC 4.2.1.170). Catalysed by 3-isopropylmalate/(R)-2-methylmalate dehydratase large subunit: Sfri_3818.
Links 2-Oxo-6-methylthiohexanoic acid and Dihomomethionine. 2-Oxo-6-methylthiohexanoic acid + L-Amino acid <=> Dihomomethionine + 2-Oxo acid (R08626, EC 2.6.1.-). Catalysed by branched-chain amino acid aminotransferase: Sfri_0414.
2-(4'-Methylthio)butylmalic acid <=> 3-(4'-Methylthio)butylmalic acid (R08628, EC 4.2.1.170). Catalysed by 3-isopropylmalate/(R)-2-methylmalate dehydratase large subunit: Sfri_3818.
2-(5'-Methylthio)pentylmalic acid <=> 3-(5'-Methylthio)pentylmalic acid (R08634, EC 4.2.1.170). Catalysed by 3-isopropylmalate/(R)-2-methylmalate dehydratase large subunit: Sfri_3818.
2-(6'-Methylthio)hexylmalic acid <=> 3-(6'-Methylthio)hexylmalic acid (R08641, EC 4.2.1.170). Catalysed by 3-isopropylmalate/(R)-2-methylmalate dehydratase large subunit: Sfri_3818.
2-(7'-Methylthio)heptylmalic acid <=> 3-(7'-Methylthio)heptylmalic acid (R08645, EC 4.2.1.170). Catalysed by 3-isopropylmalate/(R)-2-methylmalate dehydratase large subunit: Sfri_3818.

## Modules complete in this genome
Valine/isoleucine biosynthesis, pyruvate => valine / 2-oxobutanoate => isoleucine (M00019)
Ornithine biosynthesis, glutamate => ornithine (M00028)
Citrate cycle, first carbon oxidation, oxaloacetate => 2-oxoglutarate (M00010)
Citrate cycle, second carbon oxidation, 2-oxoglutarate => oxaloacetate (M00011)
Leucine biosynthesis, 2-oxoisovalerate => 2-oxoisocaproate (M00432)
Pyruvate oxidation, pyruvate => acetyl-CoA (M00307)
